Exchange and demand reactions in Achromobacter xylosoxidans
Subsystem of Achromobacter xylosoxidans GCA_013282255.1 (cristalzucsd/Achromobacter_xylosoxidans), a genome-scale metabolic model of Achromobacter xylosoxidans. It holds 356 reactions.

Boundary reactions, extracellular, both ways: Phosphate; CO2; Iron (Fe3+); H+; Manganese; Succinate; Fe2+; Zinc; Magnesium; Calcium; Nickel; Copper; Selenate; Co2+; H2O; Molybdate; Sulfate; Ammonium; Potassium; Sodium; Chloride; O2; Tungstate; Selenite.
Boundary reactions, extracellular, leaves the system: L-Methionine; L-Methionine Sulfoxide; N-Acetyl-D-glucosamine; Cellobiose; L-Carnitine; Hypoxanthine; L-Isoleucine; Choline; L-Lactate; L-Leucine; D-Gluconate; Nitrate; Ornithine; L-Glutamine; L-Proline; Glycerol; D-Mannose; Adenine; 4-Aminobutanoate; Acetate; 2-Oxoglutarate; L-Alanine; L-Arginine; L-Aspartate; Pyruvate; Thymidine; D-Ribose; L-Tyrosine; Cytidine; Deoxycytidine; Fumarate; D-Sorbitol; L-Glutamate; Guanine; Biotin; Putrescine; Spermidine; Thymine; Xanthosine; D-Glucose; Allantoin; Uracil; L-Valine; Xanthine; Deoxyguanosine; L-Arabinose; D-Fructose; D-Galactose; D-Xylose; Deoxyuridine; Formate; Glycine; Hydrogen; L-Lysine; L-Serine; Thiamin; L-Tryptophan; Deoxyinosine; FMN; Oxidized glutathione; Trimethylamine N-oxide; Acetaldehyde; Melibiose; Sucrose; Trehalose; Hexadecenoate (n-C16:1); D-Lactate; Tetradecenoate (n-C14:1); Hydrogen sulfide; Reduced glutathione; Meso-2,6-Diaminoheptanedioate; N-Acetylneuraminate; AMP; Dihydroxyacetone; L-Fucose; D-Methionine; L-tartrate; Taurine; Maltopentaose; D-Glyceraldehyde; D-Glucuronate; NMN; Urea; D-Fructose 6-phosphate; L-Rhamnose; Tetradecanoate (n-C14:0); Glycolate; D-Glucose 6-phosphate; 2-Dehydro-3-deoxy-D-gluconate; S-Methyl-L-methionine; D-Galactarate; L-Idonate; Indole; 3-hydroxycinnamic acid; Acetoacetate; N-Acetyl-D-mannosamine; D-Galacturonate; Adenosine; Inosine; Glycerol 3-phosphate; Butyrate (n-C4:0); Lactose; Octadecanoate (n-C18:0); Cob(I)alamin; Nicotinate; Deoxyadenosine; D-Serine; D-Glucosamine 6-phosphate; 1,5-Diaminopentane; Octadecenoate (n-C18:1); Cyanate; D-Galactonate; Glycine betaine; Sulfite; L-Ascorbate; Beta-Alanine; Agmatine; Myo-Inositol hexakisphosphate; Phosphonate; Hexanoate (n-C6:0); L-Lyxose; N-Acetylmuramate; Decanoate (n-C10:0); D-Allose; Octanoate (n-C8:0); Gamma-butyrobetaine; L-Xylulose; GDP; GTP; Trimethylamine; D-Fructuronate; Maltotriose; Cobinamide; Aerobactin; Coprogen; Methane; Adenosylcobalamin; Propionate (n-C3:0); Nitric oxide; Flavin adenine dinucleotide oxidized; Methanol; Fe(III)dicitrate; Fe(III)hydroxamate; Ferrichrome; Fe-enterobactin; Generic ferrioxamine-Fe-III; 3 AMP; Guanosine 3 phosphate; 3 UMP; (R)-Glycerate.
Boundary reactions, extracellular, leaves the system: (enterobacterial common antigen)x4 core oligosaccharide lipid A; D-Malate; Mercury charged 2; Protoheme; Methanesulfonate; 2',3'-Cyclic AMP; 2',3'-Cyclic GMP; 2',3'-Cyclic UMP; Sulfoacetate; Butanesulfonate; Ethanesulfonate; Tyramine; IMP; Fe(III)hydoxamate, unloaded; 2,3-diaminopropionate; Cadmium; Enterochelin; Ferrichrome minus Fe(III); Cys Gly; N,N'-diacetylchitobiose; GMP; Hydrogen peroxide; UMP; Pyridoxamine; Fructoselysine; Phosphoethanolamine KDO(2)-lipid (A); Hepta-acylated core oligosaccharide lipid A (E. coli); Ethanolamine; Hexadecanoate (n-C16:0); D-Glucarate; D-Alanine; D-Mannitol; Maltose; (R)-Pantothenate; L-Asparagine; Citrate; L-Malate; D-Glucosamine; Myo-Inositol; L-Phenylalanine; L-Threonine; Uridine; Dodecanoate (n-C12:0); Alpha-D-Ribose 5-phosphate; Glycerol 2-phosphate; Hepta-acylated KDO(2)-lipid (A); CMP; Maltohexaose; Cytosine; Ethanol; Sn-Glycero-3-phosphoethanolamine; Phenylacetaldehyde; L-Histidine; Dimethyl sulfoxide; (S)-Propane-1,2-diol; Phenylpropanoate; N-Acetyl-D-glucosamine 1-phosphate; Galactitol; D-Glucuronate 1-phosphate; L-Threonine O-3-phosphate; Formaldehyde; Pyridoxine; N-Acetyl-D-galactosamine; Sulfur dioxide; Dimethyl sulfide; N-Acetyl-D-galactosamine 1-phosphate; Hydrogen cyanide; Phosphotyrosine; UDP-N-acetyl-D-glucosamine; UDP-N-acetyl-D-galactosamine; UDPglucose; UDPgalactose; UDP-D-glucuronate; 1,4-alpha-D-glucan; O-Phospho-L-serine; Xanthosine 5'-phosphate; DAMP; DIMP C10H12N4O7P; Isethionic acid; Arsenite; Thiocyanate; Ferric 2,3-dihydroxybenzoylserine; Ferroxamine minus Fe(3); Sn-Glycero-3-phosphocholine; Glycerophosphoglycerol; Sn-Glycero-3-phospho-1-inositol; Glycerophosphoserine; Phenethylamine; 3,4-Dihydroxyphenylacetaldehyde; L-Cysteine; Guanosine; Orotate; 2(alpha-D-Mannosyl)-D-glycerate; L-methionine-R-sulfoxide; DGMP; 4-Hydroxyphenylacetaldehyde; 3-(3-hydroxy-phenyl)propionate; D-Mannose 6-phosphate; Thiosulfate; Nitrous oxide; Maltotetraose; D-Alanyl-D-alanine; DTMP; Lipoate; Pyridoxal; D-Glucose 1-phosphate; L-Prolinylglycine; Beta D-Galactose; DUMP; (R)-Propane-1,2-diol; Superoxide anion; Alpha-D-Galactose 1-phosphate; DCMP; 2',3'-Cyclic CMP; 3 CMP; Urate; Shikimate; Coprogen unloaded (no Fe(III)); Silver; D-Cysteine; O-Acetyl-L-serine; Cu+; Aerobactin minus Fe3; Dopamine; D-tartrate; L-Galactonate; L-Homoserine; D-Carnitine; L-alanine-D-glutamate-meso-2,6-diaminoheptanedioate-D-alanine; 5-Dehydro-D-gluconate; L-alanine-D-glutamate-meso-2,6-diaminoheptanedioate; Psicoselysine; N-Acetyl-D-glucosamine(anhydrous)N-Acetylmuramic acid; Propanal; L-alanine-D-glutamate; 5-Methylthio-D-ribose; L-alanine-L-glutamate; Tetracycline; Minocycline; Arbutin; D-Xylonate; (2R,4S)-2-methyl-2,3,3,4-tetrahydroxytetrahydrofuran; Doxorubicin; 2,3-Dihydroxypropane-1-sulfonate; Cesium ion; Fusidic acid; Methylphosphonic acid; Chloramphenicol; Novobiocin; 2 Deoxy D glucose.
Boundary reactions, extracellular, leaves the system: Sulphoquinovose; 4-aminobenzoyl-glutamate; Rifampin; 1-O-methyl-Beta-D-glucuronate; Quinate; 3-Hydroxypropanoate; 2-Oxobutanoate; Glyoxylate; Glycogen; Gamma-glutamyl-gamma aminobutyric acid; 4-Hydroxybenzoate; Oxalate; N-Acetyl-L-glutamate; D-Glutamate; L-Citrulline; Hydroxylamine; Gly asp L; Gly glu L; L alanylglycine; Gly pro L; Ala L asp L; Ala Gln; Ala L glu L; Ala His; Ala Leu; Ala L Thr L; Gly asn L; Gly Gln; Gly Met; Met L ala L.
Boundary reactions, cytoplasm, leaves the system: Uracil.
Boundary reactions, extracellular, closed by default: Nitrite.